# Carbon metabolism - Afipia carboxydohydrogena
KEGG pathway pcax01200
Organism: Afipia carboxydohydrogena (Prokaryotes > Bacteria > Alphaproteobacteria > Afipia)
Genes are placed on KEGG's reference pathway by orthology. The organism may not use every step.
Class: Pathway map

Carbon metabolism is the most basic aspect of life. This map presents an overall view of central carbon metabolism, where the number of carbons is shown for each compound denoted by a circle, excluding a cofactor (CoA, CoM, THF, or THMPT) that is replaced by an asterisk. The map contains carbon utilization pathways of glycolysis (map00010), pentose phosphate pathway (map00030), and citrate cycle (map00020), and six known carbon fixation pathways (map00710 and map00720) as well as some pathways of methane metabolism (map00680). The six carbon fixation pathways are: (1) reductive pentose phosphate cycle (Calvin cycle) in plants and cyanobacteria that perform oxygenic photosynthesis, (2) reductive citrate cycle in photosynthetic green sulfur bacteria and some chemolithoautotrophs, (3) 3-hydroxypropionate bi-cycle in photosynthetic green nonsulfur bacteria, two variants of 4-hydroxybutyrate pathways in Crenarchaeota called (4) hydroxypropionate-hydroxybutyrate cycle and (5) dicarboxylate-hydroxybutyrate cycle, and (6) reductive acetyl-CoA pathway in methanogenic bacteria.

Reductive pentose phosphate cycle (Calvin cycle) (module M00165, complete in this genome)
1) CO2 + D-Ribulose 1,5-bisphosphate => 3-Phospho-D-glycerate. D-Ribulose 1,5-bisphosphate + CO2 + H2O <=> 2 3-Phospho-D-glycerate (R00024, EC 4.1.1.39). Catalysed by ribulose-bisphosphate carboxylase large chain: AFIC_002628; ribulose-bisphosphate carboxylase small chain: AFIC_002627.
2) 3-Phospho-D-glycerate <=> 3-Phospho-D-glyceroyl phosphate. ATP + 3-Phospho-D-glycerate <=> ADP + 3-Phospho-D-glyceroyl phosphate (R01512, EC 2.7.2.3). Catalysed by phosphoglycerate kinase: AFIC_002630, AFIC_002837.
3) 3-Phospho-D-glyceroyl phosphate <=> D-Glyceraldehyde 3-phosphate. D-Glyceraldehyde 3-phosphate + Orthophosphate + NAD+ <=> 3-Phospho-D-glyceroyl phosphate + NADH + H+ (R01061, EC 1.2.1.12). Catalysed by glyceraldehyde 3-phosphate dehydrogenase (phosphorylating): gap (AFIC_002631), gap (AFIC_002836).
4) D-Glyceraldehyde 3-phosphate <=> Glycerone phosphate (R01015, EC 5.3.1.1). Catalysed by triosephosphate isomerase (TIM): tpiA (AFIC_001607).
5) D-Glyceraldehyde 3-phosphate + Glycerone phosphate <=> D-Fructose 1,6-bisphosphate. D-Fructose 1,6-bisphosphate <=> Glycerone phosphate + D-Glyceraldehyde 3-phosphate (R01068, EC 4.1.2.13). Catalysed by fructose-bisphosphate aldolase, class I: AFIC_002838; fructose-bisphosphate aldolase, class II: fba (AFIC_002629).
6) D-Fructose 1,6-bisphosphate => D-Fructose 6-phosphate. D-Fructose 1,6-bisphosphate + H2O <=> D-Fructose 6-phosphate + Orthophosphate (R00762, EC 3.1.3.11). Catalysed by fructose-1,6-bisphosphatase I: AFIC_002634; fructose-1,6-bisphosphatase II / sedoheptulose-1,7-bisphosphatase: glpX (AFIC_001811).
7) D-Fructose 6-phosphate + D-Glyceraldehyde 3-phosphate <=> D-Erythrose 4-phosphate + D-Xylulose 5-phosphate (R01067, EC 2.2.1.1). Catalysed by transketolase: tkt (AFIC_000814), tkt (AFIC_002632), tkt (AFIC_002835).
8) D-Erythrose 4-phosphate + Glycerone phosphate => Sedoheptulose 1,7-bisphosphate. Sedoheptulose 1,7-bisphosphate <=> Glycerone phosphate + D-Erythrose 4-phosphate (R01829, EC 4.1.2.13). Catalysed by fructose-bisphosphate aldolase, class I: AFIC_002838; fructose-bisphosphate aldolase, class II: fba.
9) From the product of step 7: D-Erythrose 4-phosphate + D-Fructose 6-phosphate <=> Sedoheptulose 7-phosphate + D-Glyceraldehyde 3-phosphate. Sedoheptulose 7-phosphate + D-Glyceraldehyde 3-phosphate <=> D-Erythrose 4-phosphate + D-Fructose 6-phosphate (R08575, EC 2.2.1.2). Catalysed by transaldolase / glucose-6-phosphate isomerase: AFIC_000813.
10) From the product of step 8: Sedoheptulose 1,7-bisphosphate => Sedoheptulose 7-phosphate. Sedoheptulose 1,7-bisphosphate + H2O <=> Sedoheptulose 7-phosphate + Orthophosphate (R01845, EC 3.1.3.11, 3.1.3.37). Catalysed by fructose-1,6-bisphosphatase II / sedoheptulose-1,7-bisphosphatase: glpX.
11) Sedoheptulose 7-phosphate + D-Glyceraldehyde 3-phosphate <=> D-Ribose 5-phosphate + D-Xylulose 5-phosphate (R01641, EC 2.2.1.1). Catalysed by transketolase: tkt.
12) D-Ribose 5-phosphate <=> D-Ribulose 5-phosphate (R01056, EC 5.3.1.6). Catalysed by ribose 5-phosphate isomerase A: rpiA (AFIC_002006).
13) From the product of step 11: D-Xylulose 5-phosphate <=> D-Ribulose 5-phosphate. D-Ribulose 5-phosphate <=> D-Xylulose 5-phosphate (R01529, EC 5.1.3.1). Catalysed by ribulose-phosphate 3-epimerase: rpe (AFIC_001201), rpe (AFIC_002625).
14) D-Ribulose 5-phosphate => D-Ribulose 1,5-bisphosphate. ATP + D-Ribulose 5-phosphate <=> ADP + D-Ribulose 1,5-bisphosphate (R01523, EC 2.7.1.19). Catalysed by phosphoribulokinase: AFIC_002633.

Pentose phosphate pathway (Pentose phosphate cycle) (module M00004, complete in this genome)
1) beta-D-Glucose 6-phosphate => D-Glucono-1,5-lactone 6-phosphate. beta-D-Glucose 6-phosphate + NADP+ <=> D-Glucono-1,5-lactone 6-phosphate + NADPH + H+ (R02736, EC 1.1.1.363, 1.1.1.49). Catalysed by glucose-6-phosphate 1-dehydrogenase: zwf (AFIC_000811). Alternatively: beta-D-Glucose 6-phosphate + NAD+ <=> D-Glucono-1,5-lactone 6-phosphate + NADH + H+ (R10907, EC 1.1.1.363). Catalysed by glucose-6-phosphate 1-dehydrogenase: zwf.
2) D-Glucono-1,5-lactone 6-phosphate => 6-Phospho-D-gluconate. D-Glucono-1,5-lactone 6-phosphate + H2O <=> 6-Phospho-D-gluconate (R02035, EC 3.1.1.31). Catalysed by 6-phosphogluconolactonase: pgl (AFIC_000810).
3) 6-Phospho-D-gluconate => D-Ribulose 5-phosphate. 6-Phospho-D-gluconate + NADP+ <=> D-Ribulose 5-phosphate + CO2 + NADPH + H+ (R01528, EC 1.1.1.44). Catalysed by 6-phosphogluconate dehydrogenase: gnd (AFIC_000812). Alternatively: 6-Phospho-D-gluconate + NAD+ <=> D-Ribulose 5-phosphate + CO2 + NADH + H+ (R10221, EC 1.1.1.343). Catalysed by 6-phosphogluconate dehydrogenase: gnd.
4) D-Ribulose 5-phosphate <=> D-Xylulose 5-phosphate. Reaction R01529 (rpe), as in step 13 of module M00165.
5) From the product of step 3: D-Ribulose 5-phosphate <=> D-Ribose 5-phosphate. Reaction R01056 (rpiA), as in step 12 of module M00165.
6) D-Ribose 5-phosphate + D-Xylulose 5-phosphate <=> Sedoheptulose 7-phosphate + D-Glyceraldehyde 3-phosphate. Reaction R01641 (tkt), as in step 11 of module M00165.
7) Sedoheptulose 7-phosphate + D-Glyceraldehyde 3-phosphate <=> D-Erythrose 4-phosphate + D-Fructose 6-phosphate. Reaction R08575 (AFIC_000813), as in step 9 of module M00165.
8) D-Erythrose 4-phosphate + D-Xylulose 5-phosphate <=> D-Fructose 6-phosphate + D-Glyceraldehyde 3-phosphate. Reaction R01067 (tkt), as in step 7 of module M00165.
9) D-Fructose 6-phosphate <=> alpha-D-Glucose 6-phosphate. alpha-D-Glucose 6-phosphate <=> D-Fructose 6-phosphate (R13199, EC 5.3.1.9). Catalysed by transaldolase / glucose-6-phosphate isomerase: AFIC_000813.
10) alpha-D-Glucose 6-phosphate <=> beta-D-Glucose 6-phosphate (R02739, EC 5.3.1.9). Catalysed by transaldolase / glucose-6-phosphate isomerase: AFIC_000813.

Citrate cycle (TCA cycle, Krebs cycle) (module M00009, complete in this genome)
1) Acetyl-CoA + Oxaloacetate <=> Citrate. Citrate + CoA <=> Acetyl-CoA + H2O + Oxaloacetate (R00351, EC 2.3.3.1, 2.3.3.5). Catalysed by citrate synthase: gltA (AFIC_001596); 2-methylcitrate synthase: prpC (AFIC_002475).
2) Citrate => Isocitrate. Citrate <=> cis-Aconitate + H2O (R01325, EC 4.2.1.3). Catalysed by aconitate hydratase: acnA (AFIC_003078). Then: Isocitrate <=> cis-Aconitate + H2O (R01900, EC 4.2.1.3). Catalysed by aconitate hydratase: acnA. Alternatively: Citrate <=> Isocitrate (R01324, EC 4.2.1.3). Catalysed by aconitate hydratase: acnA.
3) Isocitrate => 2-Oxoglutarate. Isocitrate + NADP+ <=> Oxalosuccinate + NADPH + H+ (R01899, EC 1.1.1.42). Catalysed by isocitrate dehydrogenase: AFIC_001180. Then: Oxalosuccinate <=> 2-Oxoglutarate + CO2 (R00268, EC 1.1.1.42). Catalysed by isocitrate dehydrogenase: AFIC_001180. Alternatively: Isocitrate + NADP+ <=> 2-Oxoglutarate + CO2 + NADPH + H+ (R00267, EC 1.1.1.42). Catalysed by isocitrate dehydrogenase: AFIC_001180.
4) 2-Oxoglutarate + Enzyme N6-(lipoyl)lysine => [Dihydrolipoyllysine-residue succinyltransferase] S-succinyldihydrolipoyllysine. 2-Oxoglutarate + Thiamin diphosphate <=> 3-Carboxy-1-hydroxypropyl-ThPP + CO2 (R00621, EC 1.2.4.2). Catalysed by 2-oxoglutarate dehydrogenase E1 component: AFIC_003065. Then: 3-Carboxy-1-hydroxypropyl-ThPP + Enzyme N6-(lipoyl)lysine <=> [Dihydrolipoyllysine-residue succinyltransferase] S-succinyldihydrolipoyllysine + Thiamin diphosphate (R03316, EC 1.2.4.2). Catalysed by 2-oxoglutarate dehydrogenase E1 component: AFIC_003065. Alternatively: 2-Oxoglutarate + Enzyme N6-(lipoyl)lysine <=> [Dihydrolipoyllysine-residue succinyltransferase] S-succinyldihydrolipoyllysine + CO2 (R01700, EC 1.2.4.2). Catalysed by 2-oxoglutarate dehydrogenase E1 component: AFIC_003065.
5) [Dihydrolipoyllysine-residue succinyltransferase] S-succinyldihydrolipoyllysine => Succinyl-CoA + Enzyme N6-(dihydrolipoyl)lysine. Succinyl-CoA + Enzyme N6-(dihydrolipoyl)lysine <=> CoA + [Dihydrolipoyllysine-residue succinyltransferase] S-succinyldihydrolipoyllysine (R02570, EC 2.3.1.61). Catalysed by 2-oxoglutarate dehydrogenase E2 component (dihydrolipoamide succinyltransferase): odhB (AFIC_003064).
6) Enzyme N6-(dihydrolipoyl)lysine => Enzyme N6-(lipoyl)lysine. Enzyme N6-(dihydrolipoyl)lysine + NAD+ <=> Enzyme N6-(lipoyl)lysine + NADH + H+ (R07618, EC 1.8.1.4). Catalysed by dihydrolipoyl dehydrogenase: lpdA (AFIC_001625), lpdA (AFIC_003063).
7) Succinyl-CoA <=> Succinate. ATP + Succinate + CoA <=> ADP + Orthophosphate + Succinyl-CoA (R00405, EC 6.2.1.5). Catalysed by succinyl-CoA synthetase alpha subunit: sucD (AFIC_002036), sucD (AFIC_002046), sucD (AFIC_002209); succinyl-CoA synthetase beta subunit: sucC (AFIC_002035), sucC (AFIC_002047), AFIC_002210.
8) Succinate <=> Fumarate. Quinone + Succinate <=> Hydroquinone + Fumarate (R02164, EC 1.3.5.1). Catalysed by succinate dehydrogenase flavoprotein subunit: sdhA (AFIC_000287); succinate dehydrogenase iron-sulfur subunit: AFIC_000286; succinate dehydrogenase cytochrome b subunit: sdhC (AFIC_000289); succinate dehydrogenase membrane anchor subunit: sdhD (AFIC_000288); succinate dehydrogenase flavoprotein subunit: AFIC_002277; succinate dehydrogenase iron-sulfur subunit: AFIC_002282; succinate dehydrogenase subunit C: AFIC_002281; succinate dehydrogenase subunit D: AFIC_002280.
9) Fumarate <=> (S)-Malate. (S)-Malate <=> Fumarate + H2O (R01082, EC 4.2.1.2). Catalysed by fumarate hydratase, class I: AFIC_001150; fumarate hydratase, class II: fumC (AFIC_000995).
10) (S)-Malate <=> Oxaloacetate. (S)-Malate + NAD+ <=> Oxaloacetate + NADH + H+ (R00342, EC 1.1.1.37). Catalysed by malate dehydrogenase: mdh (AFIC_003066).

Glycolysis, core module involving three-carbon compounds (module M00002, complete in this genome)
1) Glycerone phosphate <=> D-Glyceraldehyde 3-phosphate. Reaction R01015 (tpiA), as in step 4 of module M00165.
2) D-Glyceraldehyde 3-phosphate <=> 3-Phospho-D-glyceroyl phosphate. Reaction R01061 (gap), as in step 3 of module M00165.
3) 3-Phospho-D-glyceroyl phosphate <=> 3-Phospho-D-glycerate. Reaction R01512 (AFIC_002630, AFIC_002837), as in step 2 of module M00165.
4) 3-Phospho-D-glycerate <=> 2-Phospho-D-glycerate. 2-Phospho-D-glycerate <=> 3-Phospho-D-glycerate (R01518, EC 5.4.2.11). Catalysed by 2,3-bisphosphoglycerate-dependent phosphoglycerate mutase: AFIC_000157.
5) 2-Phospho-D-glycerate <=> Phosphoenolpyruvate. 2-Phospho-D-glycerate <=> Phosphoenolpyruvate + H2O (R00658, EC 4.2.1.11). Catalysed by enolase 1/2/3: eno (AFIC_001615).
6) Phosphoenolpyruvate => Pyruvate. ATP + Pyruvate <=> ADP + Phosphoenolpyruvate (R00200, EC 2.7.1.40). Catalysed by pyruvate kinase: pyk (AFIC_000825), pyk (AFIC_002039).

Methylcitrate cycle (module M00982, complete in this genome)
1) Oxaloacetate + Propanoyl-CoA <=> 2-Methylcitrate. 2-Methylcitrate + CoA <=> Propanoyl-CoA + Oxaloacetate + H2O (R00931, EC 2.3.3.5). Catalysed by 2-methylcitrate synthase: prpC.
2) 2-Methylcitrate => 2-Methyl-trans-aconitate. Reaction R11263. No gene is listed for this step.
3) 2-Methyl-trans-aconitate => (Z)-But-2-ene-1,2,3-tricarboxylate. Reaction R11264. No gene is listed for this step.
Alternative to steps 2-3: 2-Methylcitrate => (Z)-But-2-ene-1,2,3-tricarboxylate. 2-Methylcitrate <=> (Z)-But-2-ene-1,2,3-tricarboxylate + H2O (R04424, EC 4.2.1.79). Catalysed by 2-methylcitrate dehydratase: AFIC_002476.
4) (Z)-But-2-ene-1,2,3-tricarboxylate <=> (2S,3R)-3-Hydroxybutane-1,2,3-tricarboxylate. (2S,3R)-3-Hydroxybutane-1,2,3-tricarboxylate <=> (Z)-But-2-ene-1,2,3-tricarboxylate + H2O (R04425, EC 4.2.1.99). Catalysed by aconitate hydratase A / 2-methylisocitrate dehydratase: acnA.
5) (2S,3R)-3-Hydroxybutane-1,2,3-tricarboxylate <=> Succinate. (2S,3R)-3-Hydroxybutane-1,2,3-tricarboxylate <=> Pyruvate + Succinate (R00409, EC 4.1.3.30). Catalysed by isocitrate/methylisocitrate lyase: AFIC_002417; methylisocitrate lyase: prpB (AFIC_002474).
6) Succinate <=> Fumarate. Reaction R02164 (sdhA, AFIC_000286, sdhC, sdhD, AFIC_002277, AFIC_002282, AFIC_002281, AFIC_002280), as in step 8 of module M00009.
7) Fumarate <=> (S)-Malate. Reaction R01082 (AFIC_001150, fumC), as in step 9 of module M00009.
8) (S)-Malate <=> Oxaloacetate. Reaction R00342 (mdh), as in step 10 of module M00009.

Glyoxylate cycle (module M00012, complete in this genome)
1) Acetyl-CoA + Oxaloacetate <=> Citrate. Reaction R00351 (gltA, prpC), as in step 1 of module M00009.
2) Citrate => cis-Aconitate. Reaction R01325 (acnA), as in step 2 of module M00009.
3) cis-Aconitate => Isocitrate. Reaction R01900 (acnA), as in step 2 of module M00009.
4) Isocitrate => Glyoxylate. Isocitrate <=> Succinate + Glyoxylate (R00479, EC 4.1.3.1). Catalysed by isocitrate/methylisocitrate lyase: AFIC_002417.
5) Acetyl-CoA + Glyoxylate <=> (S)-Malate. (S)-Malate + CoA <=> Acetyl-CoA + H2O + Glyoxylate (R00472, EC 2.3.3.9). Catalysed by malate synthase: AFIC_000610.
6) (S)-Malate <=> Oxaloacetate. Reaction R00342 (mdh), as in step 10 of module M00009.

Glycine cleavage system (module M00621, complete in this genome)
1) Glycine + Lipoylprotein <=> [Protein]-S8-aminomethyldihydrolipoyllysine + CO2 (R03425, EC 1.4.4.2). Catalysed by glycine cleavage system P protein (glycine dehydrogenase): gcvP (AFIC_001172).
2) [Protein]-S8-aminomethyldihydrolipoyllysine + Tetrahydrofolate <=> Dihydrolipoylprotein + 5,10-Methylenetetrahydrofolate + Ammonia (R04125, EC 2.1.2.10). Catalysed by glycine cleavage system T protein (aminomethyltransferase): gcvT (AFIC_001174).
3) Dihydrolipoylprotein => Lipoylprotein. Dihydrolipoylprotein + NAD+ <=> Lipoylprotein + NADH + H+ (R03815, EC 1.8.1.4). Catalysed by dihydrolipoyl dehydrogenase: lpdA.
4) From the substrate of step 2: Glycine + Tetrahydrofolate => Ammonia + 5,10-Methylenetetrahydrofolate. Glycine + Tetrahydrofolate + NAD+ <=> 5,10-Methylenetetrahydrofolate + Ammonia + CO2 + NADH + H+ (R01221, EC 1.4.1.27). Catalysed by glycine cleavage system P protein (glycine dehydrogenase): gcvP; dihydrolipoyl dehydrogenase: lpdA; glycine cleavage system T protein (aminomethyltransferase): gcvT; glycine cleavage system H protein: gcvH (AFIC_001173).

Serine biosynthesis, glycerate-3P => serine (module M00020, complete in this genome)
1) 3-Phospho-D-glycerate => 3-Phosphonooxypyruvate. 3-Phospho-D-glycerate + NAD+ <=> 3-Phosphonooxypyruvate + NADH + H+ (R01513, EC 1.1.1.95). Catalysed by D-3-phosphoglycerate dehydrogenase / 2-oxoglutarate reductase: serA (AFIC_002697).
2) 3-Phosphonooxypyruvate => O-Phospho-L-serine. O-Phospho-L-serine + 2-Oxoglutarate <=> 3-Phosphonooxypyruvate + L-Glutamate (R04173, EC 2.6.1.52). Catalysed by phosphoserine aminotransferase: AFIC_002698.
3) O-Phospho-L-serine => L-Serine. O-Phospho-L-serine + H2O <=> L-Serine + Orthophosphate (R00582, EC 3.1.3.3). Catalysed by phosphoserine phosphatase: serB (AFIC_001005).

Cysteine biosynthesis, serine => cysteine (module M00021, complete in this genome)
1) L-Serine => O-Acetyl-L-serine. L-Serine + Acetyl-CoA <=> O-Acetyl-L-serine + CoA (R00586, EC 2.3.1.30). Catalysed by serine O-acetyltransferase: cysE (AFIC_001259).
2) O-Acetyl-L-serine + Hydrogen sulfide => L-Cysteine. O-Acetyl-L-serine + Hydrogen sulfide <=> L-Cysteine + Acetate (R00897, EC 2.5.1.47). Catalysed by cysteine synthase: cysK (AFIC_000769), cysK (AFIC_001674), AFIC_001770.

CAM (Crassulacean acid metabolism), light (module M00169, complete in this genome)
1) (S)-Malate <=> Pyruvate + CO2. (S)-Malate + NADP+ <=> Pyruvate + CO2 + NADPH + H+ (R00216, EC 1.1.1.40). Catalysed by malate dehydrogenase (oxaloacetate-decarboxylating)(NADP+): AFIC_001879.
2) Pyruvate => Phosphoenolpyruvate. ATP + Pyruvate + Orthophosphate <=> AMP + Phosphoenolpyruvate + Diphosphate (R00206, EC 2.7.9.1). Catalysed by pyruvate, orthophosphate dikinase: ppdK (AFIC_002347).

Formaldehyde assimilation, serine pathway (module M00346, partly present)
1) Glycine => L-Serine. 5,10-Methylenetetrahydrofolate + Glycine + H2O <=> Tetrahydrofolate + L-Serine (R00945, EC 2.1.2.1). Catalysed by glycine hydroxymethyltransferase: AFIC_001488.
2) L-Serine => Hydroxypyruvate. L-Serine + Glyoxylate <=> Hydroxypyruvate + Glycine (R00588, EC 2.6.1.45). Catalysed by alanine-glyoxylate transaminase / serine-glyoxylate transaminase / serine-pyruvate transaminase: AFIC_000660, AFIC_002172, AFIC_002519.
3) Hydroxypyruvate => D-Glycerate. Reaction R01388. No gene is listed for this step.
4) D-Glycerate => 2-Phospho-D-glycerate. D-Glycerate + ATP <=> 2-Phospho-D-glycerate + ADP (R08572, EC 2.7.1.165). Catalysed by glycerate 2-kinase: AFIC_000567.
5) 2-Phospho-D-glycerate <=> Phosphoenolpyruvate. Reaction R00658 (eno), as in step 5 of module M00002.
6) Phosphoenolpyruvate => Oxaloacetate. Orthophosphate + Oxaloacetate <=> H2O + Phosphoenolpyruvate + CO2 (R00345, EC 4.1.1.31). Catalysed by phosphoenolpyruvate carboxylase: ppc (AFIC_001052).
7) Oxaloacetate <=> (S)-Malate. Reaction R00342 (mdh), as in step 10 of module M00009.
8) (S)-Malate => L-Malyl-CoA. Reaction R01256. No gene is listed for this step.
9) L-Malyl-CoA <=> Glyoxylate. Reaction R00473. No gene is listed for this step.
10) Glyoxylate => Glycine. Reaction R00588 (AFIC_000660, AFIC_002172, AFIC_002519), as in step 2 of module M00346.

Photorespiration (module M00532, partly present)
1) D-Ribulose 1,5-bisphosphate => 2-Phosphoglycolate + 3-Phospho-D-glycerate. D-Ribulose 1,5-bisphosphate + Oxygen <=> 3-Phospho-D-glycerate + 2-Phosphoglycolate (R03140, EC 4.1.1.39). Catalysed by ribulose-bisphosphate carboxylase large chain: AFIC_002628; ribulose-bisphosphate carboxylase small chain: AFIC_002627.
2) 2-Phosphoglycolate => Glycolate. Reaction R01334. No gene is listed for this step.
3) Glycolate + Oxygen => Glyoxylate + Hydrogen peroxide. Reaction R00475. No gene is listed for this step.
4) Hydrogen peroxide => Oxygen. Reaction R00009. No gene is listed for this step.
5) From the product of step 3: Glyoxylate + L-Glutamate => 2-Oxoglutarate + Glycine. Glycine + 2-Oxoglutarate <=> Glyoxylate + L-Glutamate (R00372, EC 2.6.1.44). Catalysed by alanine-glyoxylate transaminase / serine-glyoxylate transaminase / serine-pyruvate transaminase: AFIC_000660, AFIC_002172, AFIC_002519.
Alternative to step 5: Glyoxylate => Glycine. L-Alanine + Glyoxylate <=> Pyruvate + Glycine (R00369, EC 2.6.1.44). Catalysed by alanine-glyoxylate transaminase / serine-glyoxylate transaminase / serine-pyruvate transaminase: AFIC_000660, AFIC_002172, AFIC_002519.
6) Glycine => L-Serine. Reaction R00945 (AFIC_001488), as in step 1 of module M00346.
7) L-Serine + Glyoxylate => Hydroxypyruvate + Glycine. Reaction R00588 (AFIC_000660, AFIC_002172, AFIC_002519), as in step 2 of module M00346.
8) Hydroxypyruvate => D-Glycerate. Reaction R01388 or R01392. No gene is listed for this step.
9) D-Glycerate => 3-Phospho-D-glycerate. Reaction R01514. No gene is listed for this step.
10) From the product of step 7: Glycine => Ammonia. Reaction R01221 (gcvP, lpdA, gcvT, gcvH), as in step 4 of module M00621.

Further reactions
Acetyl-CoA => Malonyl-CoA. ATP + Acetyl-CoA + HCO3- <=> ADP + Orthophosphate + Malonyl-CoA (R00742, EC 6.4.1.2). Catalysed by acetyl-CoA carboxylase, biotin carboxylase subunit: accC (AFIC_001846); acetyl-CoA carboxylase carboxyl transferase subunit alpha: AFIC_000391; acetyl-CoA carboxylase carboxyl transferase subunit beta: accD (AFIC_000058); acetyl-CoA carboxylase biotin carboxyl carrier protein: accB (AFIC_001845).
3-Hydroxypropionyl-CoA => Propenoyl-CoA. 3-Hydroxypropionyl-CoA <=> Propenoyl-CoA + H2O (R03045, EC 4.2.1.17). Catalysed by 3-hydroxyacyl-CoA dehydrogenase / enoyl-CoA hydratase / 3-hydroxybutyryl-CoA epimerase: AFIC_000947.
(S)-Methylmalonyl-CoA => (R)-Methylmalonyl-CoA. (R)-Methylmalonyl-CoA <=> (S)-Methylmalonyl-CoA (R02765, EC 5.1.99.1). Catalysed by methylmalonyl-CoA/ethylmalonyl-CoA epimerase: mce (AFIC_001565).
4-Hydroxybutyryl-CoA <=> Crotonoyl-CoA. 4-Hydroxybutyryl-CoA <=> Crotonoyl-CoA + H2O (R10782, EC 4.2.1.120). Catalysed by 4-hydroxybutyryl-CoA dehydratase / vinylacetyl-CoA-Delta-isomerase: AFIC_003134.
Crotonoyl-CoA <=> (S)-3-Hydroxybutanoyl-CoA. (S)-3-Hydroxybutanoyl-CoA <=> Crotonoyl-CoA + H2O (R03026, EC 4.2.1.17). Catalysed by 3-hydroxyacyl-CoA dehydrogenase / enoyl-CoA hydratase / 3-hydroxybutyryl-CoA epimerase: AFIC_000947.
(S)-3-Hydroxybutanoyl-CoA <=> Acetoacetyl-CoA. (S)-3-Hydroxybutanoyl-CoA + NAD+ <=> Acetoacetyl-CoA + NADH + H+ (R01975, EC 1.1.1.35). Catalysed by 3-hydroxyacyl-CoA dehydrogenase / enoyl-CoA hydratase / 3-hydroxybutyryl-CoA epimerase: AFIC_000947.
Acetoacetyl-CoA <=> Acetyl-CoA. 2 Acetyl-CoA <=> CoA + Acetoacetyl-CoA (R00238, EC 2.3.1.16, 2.3.1.9). Catalysed by acetyl-CoA C-acetyltransferase: AFIC_000365, AFIC_000568, AFIC_000946.
Acetoacetyl-CoA <=> (R)-3-Hydroxybutanoyl-CoA. (R)-3-Hydroxybutanoyl-CoA + NADP+ <=> Acetoacetyl-CoA + NADPH + H+ (R01977, EC 1.1.1.36). Catalysed by acetoacetyl-CoA reductase: phbB (AFIC_000366).
(2S)-Ethylmalonyl-CoA <=> (2R)-Ethylmalonyl-CoA (R09979, EC 5.1.99.1). Catalysed by methylmalonyl-CoA/ethylmalonyl-CoA epimerase: mce.
alpha-D-Glucose => alpha-D-Glucose 6-phosphate. ATP + alpha-D-Glucose <=> ADP + alpha-D-Glucose 6-phosphate (R01786, EC 2.7.1.2). Catalysed by glucokinase: glk (AFIC_001093).
Acetyl phosphate <=> Acetyl-CoA. Acetyl-CoA + Orthophosphate <=> CoA + Acetyl phosphate (R00230, EC 2.3.1.8). Catalysed by phosphate acetyltransferase: AFIC_002219.
Acetate => Acetyl-CoA. ATP + Acetate + CoA <=> AMP + Diphosphate + Acetyl-CoA (R00235, EC 6.2.1.1). Catalysed by acetyl-CoA synthetase: acs (AFIC_000245).
10-Formyltetrahydrofolate => 5,10-Methenyltetrahydrofolate. 5,10-Methenyltetrahydrofolate + H2O <=> 10-Formyltetrahydrofolate + H+ (R01655, EC 3.5.4.9). Catalysed by methylenetetrahydrofolate dehydrogenase (NADP+) / methenyltetrahydrofolate cyclohydrolase: folD (AFIC_000263).
5,10-Methenyltetrahydrofolate => 5,10-Methylenetetrahydrofolate. 5,10-Methylenetetrahydrofolate + NADP+ <=> 5,10-Methenyltetrahydrofolate + NADPH (R01220, EC 1.5.1.5). Catalysed by methylenetetrahydrofolate dehydrogenase (NADP+) / methenyltetrahydrofolate cyclohydrolase: folD.
5,10-Methylenetetrahydrofolate => 5-Methyltetrahydrofolate. 5-Methyltetrahydrofolate + NAD+ <=> 5,10-Methylenetetrahydrofolate + NADH + H+ (R07168, EC 1.5.1.54). Catalysed by methylenetetrahydrofolate reductase (NADH): metF (AFIC_000572).
3-Oxopropanoate => Acetyl-CoA. 3-Oxopropanoate + CoA + NAD+ <=> Acetyl-CoA + CO2 + NADH + H+ (R00705, EC 1.2.1.18, 1.2.1.27). Catalysed by malonate-semialdehyde dehydrogenase (acetylating) / methylmalonate-semialdehyde dehydrogenase: AFIC_002286.
3-Oxopropanoate => Acetyl-CoA. 3-Oxopropanoate + CoA + NADP+ <=> Acetyl-CoA + CO2 + NADPH + H+ (R00706, EC 1.2.1.18). Catalysed by malonate-semialdehyde dehydrogenase (acetylating) / methylmalonate-semialdehyde dehydrogenase: AFIC_002286.
Oxaloacetate => Phosphoenolpyruvate. ATP + Oxaloacetate <=> ADP + Phosphoenolpyruvate + CO2 (R00341, EC 4.1.1.49). Catalysed by phosphoenolpyruvate carboxykinase (ATP): AFIC_000518.
D-Ribose 5-phosphate <=> 5-Phospho-alpha-D-ribose 1-diphosphate. ATP + D-Ribose 5-phosphate <=> AMP + 5-Phospho-alpha-D-ribose 1-diphosphate (R01049, EC 2.7.6.1). Catalysed by ribose-phosphate pyrophosphokinase: AFIC_002739.
Pyruvate => Acetyl-CoA. Pyruvate + CoA + NAD+ <=> Acetyl-CoA + CO2 + NADH + H+ (R00209, EC 1.2.1.104). Catalysed by pyruvate dehydrogenase E1 component subunit alpha: pdhA (AFIC_001620); pyruvate dehydrogenase E1 component subunit beta: AFIC_001621; dihydrolipoyl dehydrogenase: lpdA; pyruvate dehydrogenase E2 component (dihydrolipoyllysine-residue acetyltransferase): AFIC_001622.
(S)-3-Hydroxybutanoyl-CoA <=> Acetoacetyl-CoA. (S)-3-Hydroxybutanoyl-CoA + NADP+ <=> Acetoacetyl-CoA + NADPH + H+ (R01976, EC 1.1.1.157). Catalysed by 3-hydroxybutyryl-CoA dehydrogenase: AFIC_000673, AFIC_002505.
2-Oxoglutarate => Succinyl-CoA. 2-Oxoglutarate + CoA + NAD+ <=> Succinyl-CoA + CO2 + NADH + H+ (R08549, EC 1.2.1.105). Catalysed by 2-oxoglutarate dehydrogenase E1 component: AFIC_003065; dihydrolipoyl dehydrogenase: lpdA; 2-oxoglutarate dehydrogenase E2 component (dihydrolipoamide succinyltransferase): odhB.
alpha-D-Glucose 6-phosphate <=> beta-D-Fructose 6-phosphate (R02740, EC 5.3.1.9). Catalysed by transaldolase / glucose-6-phosphate isomerase: AFIC_000813.
L-Serine => Ammonia + Pyruvate. L-Serine <=> Pyruvate + Ammonia (R00220, EC 4.3.1.19). Catalysed by threonine dehydratase: AFIC_001087.
Formate => CO2. Formate + NAD+ <=> H+ + CO2 + NADH (R00519, EC 1.17.1.9). Catalysed by formate dehydrogenase major subunit: fdnG (AFIC_000911); formate dehydrogenase iron-sulfur subunit: fdxH (AFIC_000912); formate dehydrogenase subunit gamma: AFIC_000913.
D-Gluconic acid => 6-Phospho-D-gluconate. ATP + D-Gluconic acid <=> ADP + 6-Phospho-D-gluconate (R01737, EC 2.7.1.12). Catalysed by gluconokinase: AFIC_000809.
Formaldehyde => Formate. S-(Hydroxymethyl)glutathione + NAD+ <=> S-Formylglutathione + NADH + H+ (R06983, EC 1.1.1.284). Catalysed by S-(hydroxymethyl)glutathione dehydrogenase / alcohol dehydrogenase: AFIC_001376.

Modules complete in this genome
Serine biosynthesis, glycerate-3P => serine (M00020)
Cysteine biosynthesis, serine => cysteine (M00021)
Citrate cycle, first carbon oxidation, oxaloacetate => 2-oxoglutarate (M00010)
Citrate cycle, second carbon oxidation, 2-oxoglutarate => oxaloacetate (M00011)
Glyoxylate cycle (M00012)
Glycolysis, core module involving three-carbon compounds (M00002)
Pentose phosphate pathway (Pentose phosphate cycle) (M00004)
PRPP biosynthesis, ribose-5P => PRPP (M00005)
Pentose phosphate pathway, oxidative phase, glucose-6P => ribulose-5P (M00006)
Pentose phosphate pathway, non-oxidative phase, fructose-6P => ribose-5P (M00007)
Citrate cycle (TCA cycle, Krebs cycle) (M00009)
Glycine cleavage system (M00621)
CAM (Crassulacean acid metabolism), dark (M00168)
Pyruvate oxidation, pyruvate => acetyl-CoA (M00307)
Reductive pentose phosphate cycle (Calvin cycle) (M00165)
CAM (Crassulacean acid metabolism), light (M00169)
Methylcitrate cycle (M00982)
